AGORA2 Escherichia coli KTE177: Transport, periplasmatic (part 6 of 6)
Organism: Escherichia coli KTE177
1151 reactions.

971. SCH 57871 Glucuronide diffusion extracellular to periplasm (SCH_57871_GLCtex)
   SCH 57871 Glucuronide [extracellular space] ⇌ SCH 57871 Glucuronide [periplasm]

972. Glucuronate transport in via proton symport SCH 57871 Glucuronide, periplasmatic (SCH_57871_GLCt2pp)
   H+ [periplasm] + SCH 57871 Glucuronide [periplasm] → H+ [cytosol] + SCH 57871 Glucuronide [cytosol]

973. beta-glucuronidase reaction product export SCH 57871, periplasmatic (SCH_57871tepp)
   SCH 57871 [cytosol] → SCH 57871 [periplasm]

974. SCH 57871 diffusion extracellular to periplasm (SCH_57871tex)
   SCH 57871 [extracellular space] ⇌ SCH 57871 [periplasm]

975. selenite diffusion extracellular to periplasm (SELNItex)
   selenite [extracellular space] ⇌ selenite [periplasm]

976. selenate diffusion extracellular to periplasm (SELtex)
   selenate [extracellular space] ⇌ selenate [periplasm]

977. D-serine diffusion extracellular to periplasm (SER_Dtex)
   D-serine [extracellular space] ⇌ D-serine [periplasm]

978. d_Serine transport via proton symport, periplasmatic (DSERt2rpp)
   H+ [periplasm] + D-serine [periplasm] ⇌ H+ [cytosol] + D-serine [cytosol]

979. L-serine diffusion extracellular to periplasm (SER_Ltex)
   L-serine [extracellular space] ⇌ L-serine [periplasm]

980. Major Facilitator (Mfs) Tcdb:2.A.18.8.1, periplasmatic (r2471pp)
   H+ [periplasm] + L-serine [periplasm] → H+ [cytosol] + L-serine [cytosol]

981. Major Facilitator (Mfs) Tcdb:2.A.1.44.1, periplasmatic (r2526pp)
   L-serine [periplasm] ⇌ L-serine [cytosol]

982. Nw 1689 Acyl Glucuronide diffusion extracellular to periplasm (SFND_1689_GLCtex)
   Nw 1689 Acyl Glucuronide [extracellular space] ⇌ Nw 1689 Acyl Glucuronide [periplasm]

983. Glucuronate transport in via proton symport Nw 1689 Acyl Glucuronide, periplasmatic (SFND_1689_GLCt2pp)
   H+ [periplasm] + Nw 1689 Acyl Glucuronide [periplasm] → H+ [cytosol] + Nw 1689 Acyl Glucuronide [cytosol]

984. beta-glucuronidase reaction product export Nw 1689 (N-Dealkylated Safinamide), periplasmatic (SFND_1689tepp)
   Nw 1689 (N-Dealkylated Safinamide) [cytosol] → Nw 1689 (N-Dealkylated Safinamide) [periplasm]

985. Nw 1689 (N-Dealkylated Safinamide) diffusion extracellular to periplasm (SFND_1689tex)
   Nw 1689 (N-Dealkylated Safinamide) [extracellular space] ⇌ Nw 1689 (N-Dealkylated Safinamide) [periplasm]

986. Sulfathiazole Glucuronide diffusion extracellular to periplasm (SFTZ_GLCtex)
   Sulfathiazole Glucuronide [extracellular space] ⇌ Sulfathiazole Glucuronide [periplasm]

987. Glucuronate transport in via proton symport Sulfathiazole Glucuronide, periplasmatic (SFTZ_GLCt2pp)
   H+ [periplasm] + Sulfathiazole Glucuronide [periplasm] → H+ [cytosol] + Sulfathiazole Glucuronide [cytosol]

988. beta-glucuronidase reaction product export Sulfathiazole, periplasmatic (SFTZtepp)
   Sulfathiazole [cytosol] → Sulfathiazole [periplasm]

989. Sulfathiazole diffusion extracellular to periplasm (SFTZtex)
   Sulfathiazole [extracellular space] ⇌ Sulfathiazole [periplasm]

990. Siroheme diffusion extracellular to periplasm (SHEMEtex)
   Siroheme [extracellular space] ⇌ Siroheme [periplasm]

991. Siroheme transport via ABC system, periplasmatic (SHEMEabcpp)
   ATP [cytosol] + H2O [cytosol] + Siroheme [periplasm] → ADP [cytosol] + H+ [cytosol] + phosphate [cytosol] + Siroheme [cytosol]

992. simvastatin-acyl-glucuronide diffusion extracellular to periplasm (SIMVGLUCtex)
   simvastatin-acyl-glucuronide [extracellular space] ⇌ simvastatin-acyl-glucuronide [periplasm]

993. Glucuronate transport in via proton symport simvastatin-acyl-glucuronide, periplasmatic (SIMVGLUCt2pp)
   H+ [periplasm] + simvastatin-acyl-glucuronide [periplasm] → H+ [cytosol] + simvastatin-acyl-glucuronide [cytosol]

994. 2-Sulfamoylacetylphenol Glucuronide diffusion extracellular to periplasm (SMAP_GLCtex)
   2-Sulfamoylacetylphenol Glucuronide [extracellular space] ⇌ 2-Sulfamoylacetylphenol Glucuronide [periplasm]

995. Glucuronate transport in via proton symport 2-Sulfamoylacetylphenol Glucuronide, periplasmatic (SMAP_GLCt2pp)
   H+ [periplasm] + 2-Sulfamoylacetylphenol Glucuronide [periplasm] → H+ [cytosol] + 2-Sulfamoylacetylphenol Glucuronide [cytosol]

996. beta-glucuronidase reaction product export 2-Sulfamoylacetylphenol, periplasmatic (SMAPtepp)
   2-Sulfamoylacetylphenol [cytosol] → 2-Sulfamoylacetylphenol [periplasm]

997. 2-Sulfamoylacetylphenol diffusion extracellular to periplasm (SMAPtex)
   2-Sulfamoylacetylphenol [extracellular space] ⇌ 2-Sulfamoylacetylphenol [periplasm]

998. beta-glucuronidase reaction product export simvastatin dihydroxy acid form, periplasmatic (SMVACIDtepp)
   simvastatin dihydroxy acid form [cytosol] → simvastatin dihydroxy acid form [periplasm]

999. simvastatin dihydroxy acid form diffusion extracellular to periplasm (SMVACIDtex)
   simvastatin dihydroxy acid form [extracellular space] ⇌ simvastatin dihydroxy acid form [periplasm]

1000. SN38 glucuronide diffusion extracellular to periplasm (SN38Gtex)
   SN38 glucuronide [extracellular space] ⇌ SN38 glucuronide [periplasm]

1001. Glucuronate transport in via proton symport SN38 glucuronide, periplasmatic (SN38Gt2pp)
   H+ [periplasm] + SN38 glucuronide [periplasm] → H+ [cytosol] + SN38 glucuronide [cytosol]

1002. beta-glucuronidase reaction product export SN-38 (active metabolite of irinotecan), periplasmatic (SN38tepp)
   SN-38 [cytosol] → SN-38 [periplasm]

1003. SN-38 diffusion extracellular to periplasm (SN38tex)
   SN-38 [extracellular space] ⇌ SN-38 [periplasm]

1004. sulfate diffusion extracellular to periplasm (SO4tex)
   sulfate [extracellular space] ⇌ sulfate [periplasm]

1005. sulfate transport in via proton symport, periplasmatic (SO4t2pp)
   H+ [periplasm] + sulfate [periplasm] ⇌ H+ [cytosol] + sulfate [cytosol]

1006. sulfate transport via ABC system, periplasmatic (SULabcpp), EC 3.6.3.25
   ATP [cytosol] + H2O [cytosol] + sulfate [periplasm] → ADP [cytosol] + H+ [cytosol] + phosphate [cytosol] + sulfate [cytosol]

1007. Spermidine diffusion extracellular to periplasm (SPMDtex)
   Spermidine [extracellular space] ⇌ Spermidine [periplasm]

1008. spermidine transport via ABC system, periplasmatic (SPMDabcpp), EC 3.6.3.31
   ATP [cytosol] + H2O [cytosol] + Spermidine [periplasm] → ADP [cytosol] + H+ [cytosol] + phosphate [cytosol] + Spermidine [cytosol]

1009. Sulfinpyrazone Glucuronide diffusion extracellular to periplasm (SPZ_GLCtex)
   Sulfinpyrazone Glucuronide [extracellular space] ⇌ Sulfinpyrazone Glucuronide [periplasm]

1010. Glucuronate transport in via proton symport Sulfinpyrazone Glucuronide, periplasmatic (SPZ_GLCt2pp)
   H+ [periplasm] + Sulfinpyrazone Glucuronide [periplasm] → H+ [cytosol] + Sulfinpyrazone Glucuronide [cytosol]

1011. Sulfinpyrazone Sulfone Glucuronide diffusion extracellular to periplasm (SPZ_SFN_GLCtex)
   Sulfinpyrazone Sulfone Glucuronide [extracellular space] ⇌ Sulfinpyrazone Sulfone Glucuronide [periplasm]

1012. Glucuronate transport in via proton symport Sulfinpyrazone Sulfone Glucuronide, periplasmatic (SPZ_SFN_GLCt2pp)
   H+ [periplasm] + Sulfinpyrazone Sulfone Glucuronide [periplasm] → H+ [cytosol] + Sulfinpyrazone Sulfone Glucuronide [cytosol]

1013. beta-glucuronidase reaction product export Sulfinpyrazone Sulfone, periplasmatic (SPZ_SFNtepp)
   Sulfinpyrazone Sulfone [cytosol] → Sulfinpyrazone Sulfone [periplasm]

1014. Sulfinpyrazone Sulfone diffusion extracellular to periplasm (SPZ_SFNtex)
   Sulfinpyrazone Sulfone [extracellular space] ⇌ Sulfinpyrazone Sulfone [periplasm]

1015. beta-glucuronidase reaction product export Sulfinpyrazone, periplasmatic (SPZtepp)
   Sulfinpyrazone [cytosol] → Sulfinpyrazone [periplasm]

1016. Sulfinpyrazone diffusion extracellular to periplasm (SPZtex)
   Sulfinpyrazone [extracellular space] ⇌ Sulfinpyrazone [periplasm]

1017. Sitagliptin M3 (Ether Glucuronide Conjugate Of A Hydroxylated Derivative) diffusion extracellular to periplasm (STG_M3tex)
   Sitagliptin M3 (Ether Glucuronide Conjugate Of A Hydroxylated Derivative) [extracellular space] ⇌ Sitagliptin M3 (Ether Glucuronide Conjugate Of A Hydroxylated Derivative) [periplasm]

1018. Glucuronate transport in via proton symport Sitagliptin M3 (Ether Glucuronide Conjugate Of A Hydroxylated Derivative), periplasm... <Preview truncated at 128 characters> (STG_M3t2pp)
   H+ [periplasm] + Sitagliptin M3 (Ether Glucuronide Conjugate Of A Hydroxylated Derivative) [periplasm] → H+ [cytosol] + Sitagliptin M3 (Ether Glucuronide Conjugate Of A Hydroxylated Derivative) [cytosol]

1019. Sitagliptin M4 (N-Carbomyl Glucuronide Conjugate) diffusion extracellular to periplasm (STG_M4tex)
   Sitagliptin M4 (N-Carbomyl Glucuronide Conjugate) [extracellular space] ⇌ Sitagliptin M4 (N-Carbomyl Glucuronide Conjugate) [periplasm]

1020. Glucuronate transport in via proton symport Sitagliptin M4 (N-Carbomyl Glucuronide Conjugate), periplasmatic (STG_M4t2pp)
   H+ [periplasm] + Sitagliptin M4 (N-Carbomyl Glucuronide Conjugate) [periplasm] → H+ [cytosol] + Sitagliptin M4 (N-Carbomyl Glucuronide Conjugate) [cytosol]

1021. beta-glucuronidase reaction product export Sitagliptin, periplasmatic (STGtepp)
   Sitagliptin [cytosol] → Sitagliptin [periplasm]

1022. Sitagliptin diffusion extracellular to periplasm (STGtex)
   Sitagliptin [extracellular space] ⇌ Sitagliptin [periplasm]

1023. Sucrose diffusion extracellular to periplasm (SUCRtex)
   Sucrose [extracellular space] ⇌ Sucrose [periplasm]

1024. sucrose transport via PEP:Pyr PTS, periplasmatic (SUCptspp)
   Phosphoenolpyruvate [cytosol] + Sucrose [periplasm] → Pyruvate [cytosol] + Sucrose 6-phosphate [cytosol]

1025. sulfoacetate diffusion extracellular to periplasm (SULFACtex)
   sulfoacetate [extracellular space] ⇌ sulfoacetate [periplasm]

1026. sulfoacetate transport via ABC system, periplasmatic (SULFACabcpp)
   ATP [cytosol] + H2O [cytosol] + sulfoacetate [periplasm] → ADP [cytosol] + H+ [cytosol] + phosphate [cytosol] + sulfoacetate [cytosol]

1027. S-4-Hydroxywarfarin Glucuronate diffusion extracellular to periplasm (S_4OH_WARF_GLCtex)
   S-4-Hydroxywarfarin Glucuronate [extracellular space] ⇌ S-4-Hydroxywarfarin Glucuronate [periplasm]

1028. Glucuronate transport in via proton symport S-4-Hydroxywarfarin Glucuronate, periplasmatic (S_4OH_WARF_GLCt2pp)
   S-4-Hydroxywarfarin Glucuronate [periplasm] + H+ [periplasm] → S-4-Hydroxywarfarin Glucuronate [cytosol] + H+ [cytosol]

1029. beta-glucuronidase reaction product export S-4-Hydroxywarfarin, periplasmatic (S_4OH_WARFtepp)
   S-4-Hydroxywarfarin [cytosol] → S-4-Hydroxywarfarin [periplasm]

1030. S-4-Hydroxywarfarin diffusion extracellular to periplasm (S_4OH_WARFtex)
   S-4-Hydroxywarfarin [extracellular space] ⇌ S-4-Hydroxywarfarin [periplasm]

1031. S-6-Hydroxywarfarin Glucuronate diffusion extracellular to periplasm (S_6OH_WARF_GLCtex)
   S-6-Hydroxywarfarin Glucuronate [extracellular space] ⇌ S-6-Hydroxywarfarin Glucuronate [periplasm]

1032. Glucuronate transport in via proton symport S-6-Hydroxywarfarin Glucuronate, periplasmatic (S_6OH_WARF_GLCt2pp)
   S-6-Hydroxywarfarin Glucuronate [periplasm] + H+ [periplasm] → S-6-Hydroxywarfarin Glucuronate [cytosol] + H+ [cytosol]

1033. beta-glucuronidase reaction product export S-6-Hydroxywarfarin, periplasmatic (S_6OH_WARFtepp)
   S-6-Hydroxywarfarin [cytosol] → S-6-Hydroxywarfarin [periplasm]

1034. S-6-Hydroxywarfarin diffusion extracellular to periplasm (S_6OH_WARFtex)
   S-6-Hydroxywarfarin [extracellular space] ⇌ S-6-Hydroxywarfarin [periplasm]

1035. D-Tagaturonate diffusion extracellular to periplasm (TAGURtex)
   D-Tagaturonate [extracellular space] ⇌ D-Tagaturonate [periplasm]

1036. D-Tagaturonate transport via ABC system, periplasmatic (TAGURabcpp)
   ATP [cytosol] + H2O [cytosol] + D-Tagaturonate [periplasm] → ADP [cytosol] + H+ [cytosol] + phosphate [cytosol] + D-Tagaturonate [cytosol]

1037. N-(2-Methyl-3-Chlorophenyl)-Anthranilic Acid diffusion extracellular to periplasm (TATtex)
   N-(2-Methyl-3-Chlorophenyl)-Anthranilic Acid [extracellular space] ⇌ N-(2-Methyl-3-Chlorophenyl)-Anthranilic Acid [periplasm]

1038. Glucuronate transport in via proton symport N-(2-Methyl-3-Chlorophenyl)-Anthranilic Acid, periplasmatic (TATt2pp)
   H+ [periplasm] + N-(2-Methyl-3-Chlorophenyl)-Anthranilic Acid [periplasm] → H+ [cytosol] + N-(2-Methyl-3-Chlorophenyl)-Anthranilic Acid [cytosol]

1039. Taurine diffusion extracellular to periplasm (TAURtex)
   Taurine [extracellular space] ⇌ Taurine [periplasm]

1040. taurine transport via ABC system, periplasmatic (TAURabcpp), EC 3.6.3.36
   ATP [cytosol] + H2O [cytosol] + Taurine [periplasm] → ADP [cytosol] + H+ [cytosol] + phosphate [cytosol] + Taurine [cytosol]

1041. Taurocholate diffusion extracellular to periplasm (TCHOLAtex)
   taurocholate [extracellular space] ⇌ taurocholate [periplasm]

1042. taurochenodeoxycholate diffusion extracellular to periplasm (TDCHOLAtex)
   taurochenodeoxycholate [extracellular space] ⇌ taurochenodeoxycholate [periplasm]

1043. Taurodeoxycholic acid diffusion extracellular to periplasm (TDECHOLAtex)
   Taurodeoxycholic acid [extracellular space] ⇌ Taurodeoxycholic acid [periplasm]

1044. Troglitazone Glucuronide diffusion extracellular to periplasm (TGZ_GLCtex)
   Troglitazone Glucuronide [extracellular space] ⇌ Troglitazone Glucuronide [periplasm]

1045. Glucuronate transport in via proton symport Troglitazone Glucuronide, periplasmatic (TGZ_GLCt2pp)
   H+ [periplasm] + Troglitazone Glucuronide [periplasm] → H+ [cytosol] + Troglitazone Glucuronide [cytosol]

1046. beta-glucuronidase reaction product export Troglitazone, periplasmatic (TGZtepp)
   Troglitazone [cytosol] → Troglitazone [periplasm]

1047. Troglitazone diffusion extracellular to periplasm (TGZtex)
   Troglitazone [extracellular space] ⇌ Troglitazone [periplasm]

1048. Tetrahydrofolate secretion, periplasmatic (THFtepp)
   5,6,7,8-Tetrahydrofolate [cytosol] → 5,6,7,8-Tetrahydrofolate [periplasm]

1049. 5,6,7,8-Tetrahydrofolate diffusion extracellular to periplasm (THFtex)
   5,6,7,8-Tetrahydrofolate [extracellular space] ⇌ 5,6,7,8-Tetrahydrofolate [periplasm]

1050. Thiamin diffusion extracellular to periplasm (THMtex)
   Thiamin [extracellular space] ⇌ Thiamin [periplasm]

1051. thiamine transport via ABC system, periplasmatic (THMabcpp)
   ATP [cytosol] + H2O [cytosol] + Thiamin [periplasm] → ADP [cytosol] + H+ [cytosol] + phosphate [cytosol] + Thiamin [cytosol]

1052. Thiamine export via diffusion, periplasmatic (THMtepp)
   Thiamin [cytosol] → Thiamin [periplasm]

1053. L-threonine diffusion extracellular to periplasm (THR_Ltex)
   L-threonine [extracellular space] ⇌ L-threonine [periplasm]

1054. L-threonine reversible transport via proton symport, periplasmatic (THRt2rpp)
   H+ [periplasm] + L-threonine [periplasm] ⇌ H+ [cytosol] + L-threonine [cytosol]

1055. beta-glucuronidase reaction product export thiomethyl-sulphoxide-conjugate-acetaminophen, periplasmatic (THSACMPtepp)
   thiomethyl-sulphoxide-conjugate-acetaminophen [cytosol] → thiomethyl-sulphoxide-conjugate-acetaminophen [periplasm]

1056. thiomethyl-sulphoxide-conjugate-acetaminophen diffusion extracellular to periplasm (THSACMPtex)
   thiomethyl-sulphoxide-conjugate-acetaminophen [extracellular space] ⇌ thiomethyl-sulphoxide-conjugate-acetaminophen [periplasm]

1057. Thymidine diffusion extracellular to periplasm (THYMDtex)
   Thymidine [extracellular space] ⇌ Thymidine [periplasm]

1058. Thymidine Transport in via Proton Symport Reversible, periplasmatic (THMDt2rpp)
   H+ [periplasm] + Thymidine [periplasm] ⇌ H+ [cytosol] + Thymidine [cytosol]

1059. Thymidine Transport in via Sodium Symport, periplasmatic (THMDt4pp)
   Sodium [periplasm] + Thymidine [periplasm] → Sodium [cytosol] + Thymidine [cytosol]

1060. beta-glucuronidase reaction product export Tolfenamic Acid 1A, periplasmatic (TLF_A_1Atepp)
   Tolfenamic Acid 1A [cytosol] → Tolfenamic Acid 1A [periplasm]

1061. Tolfenamic Acid 1A diffusion extracellular to periplasm (TLF_A_1Atex)
   Tolfenamic Acid 1A [extracellular space] ⇌ Tolfenamic Acid 1A [periplasm]

1062. beta-glucuronidase reaction product export Tolfenamic Acid 1B, periplasmatic (TLF_A_1Btepp)
   Tolfenamic Acid 1B [cytosol] → Tolfenamic Acid 1B [periplasm]

1063. Tolfenamic Acid 1B diffusion extracellular to periplasm (TLF_A_1Btex)
   Tolfenamic Acid 1B [extracellular space] ⇌ Tolfenamic Acid 1B [periplasm]

1064. beta-glucuronidase reaction product export Tolfenamic Acid 1X, periplasmatic (TLF_A_1Xtepp)
   Tolfenamic Acid 1X [cytosol] → Tolfenamic Acid 1X [periplasm]

1065. Tolfenamic Acid 1X diffusion extracellular to periplasm (TLF_A_1Xtex)
   Tolfenamic Acid 1X [extracellular space] ⇌ Tolfenamic Acid 1X [periplasm]

1066. beta-glucuronidase reaction product export Tolfenamic Acid 2A, periplasmatic (TLF_A_2Atepp)
   Tolfenamic Acid 2A [cytosol] → Tolfenamic Acid 2A [periplasm]

1067. Tolfenamic Acid 2A diffusion extracellular to periplasm (TLF_A_2Atex)
   Tolfenamic Acid 2A [extracellular space] ⇌ Tolfenamic Acid 2A [periplasm]

1068. beta-glucuronidase reaction product export Tolfenamic Acid 2, periplasmatic (TLF_A_2tepp)
   Tolfenamic Acid 2 [cytosol] → Tolfenamic Acid 2 [periplasm]

1069. Tolfenamic Acid 2 diffusion extracellular to periplasm (TLF_A_2tex)
   Tolfenamic Acid 2 [extracellular space] ⇌ Tolfenamic Acid 2 [periplasm]

1070. beta-glucuronidase reaction product export Tolfenamic Acid 3, periplasmatic (TLF_A_3tepp)
   Tolfenamic Acid 3 [cytosol] → Tolfenamic Acid 3 [periplasm]

1071. Tolfenamic Acid 3 diffusion extracellular to periplasm (TLF_A_3tex)
   Tolfenamic Acid 3 [extracellular space] ⇌ Tolfenamic Acid 3 [periplasm]

1072. beta-glucuronidase reaction product export Tolfenamic Acid 4, periplasmatic (TLF_A_4tepp)
   Tolfenamic Acid 4 [cytosol] → Tolfenamic Acid 4 [periplasm]

1073. Tolfenamic Acid 4 diffusion extracellular to periplasm (TLF_A_4tex)
   Tolfenamic Acid 4 [extracellular space] ⇌ Tolfenamic Acid 4 [periplasm]

1074. N-(2-Hydroxymethyl-3-Chlorophenyl)-Anthranilic Acid  diffusion extracellular to periplasm (TLF_A_M1tex)
   N-(2-Hydroxymethyl-3-Chlorophenyl)-Anthranilic Acid [extracellular space] ⇌ N-(2-Hydroxymethyl-3-Chlorophenyl)-Anthranilic Acid [periplasm]

1075. Glucuronate transport in via proton symport N-(2-Hydroxymethyl-3-Chlorophenyl)-Anthranilic Acid, periplasmatic (TLF_A_M1t2pp)
   H+ [periplasm] + N-(2-Hydroxymethyl-3-Chlorophenyl)-Anthranilic Acid [periplasm] → H+ [cytosol] + N-(2-Hydroxymethyl-3-Chlorophenyl)-Anthranilic Acid [cytosol]

1076. N-(2-Hydroxymethyl-3-Chloro-4-Hydroxyphenyl)-Anthranilic Acid  diffusion extracellular to periplasm (TLF_A_M2tex)
   N-(2-Hydroxymethyl-3-Chloro-4-Hydroxyphenyl)-Anthranilic Acid [extracellular space] ⇌ N-(2-Hydroxymethyl-3-Chloro-4-Hydroxyphenyl)-Anthranilic Acid [periplasm]

1077. Glucuronate transport in via proton symport N-(2-Hydroxymethyl-3-Chloro-4-Hydroxyphenyl)-Anthranilic Acid, periplasmatic (TLF_A_M2t2pp)
   H+ [periplasm] + N-(2-Hydroxymethyl-3-Chloro-4-Hydroxyphenyl)-Anthranilic Acid [periplasm] → H+ [cytosol] + N-(2-Hydroxymethyl-3-Chloro-4-Hydroxyphenyl)-Anthranilic Acid [cytosol]

1078. N-(2-Formyl-3-Chlorophenyl) Anthranilic Acid  diffusion extracellular to periplasm (TLF_A_M3tex)
   N-(2-Formyl-3-Chlorophenyl) Anthranilic Acid [extracellular space] ⇌ N-(2-Formyl-3-Chlorophenyl) Anthranilic Acid [periplasm]

1079. Glucuronate transport in via proton symport N-(2-Formyl-3-Chlorophenyl) Anthranilic Acid, periplasmatic (TLF_A_M3t2pp)
   H+ [periplasm] + N-(2-Formyl-3-Chlorophenyl) Anthranilic Acid [periplasm] → H+ [cytosol] + N-(2-Formyl-3-Chlorophenyl) Anthranilic Acid [cytosol]

1080. Tolfenamic Acid M4A diffusion extracellular to periplasm (TLF_A_M4Atex)
   Tolfenamic Acid M4A [extracellular space] ⇌ Tolfenamic Acid M4A [periplasm]

1081. Glucuronate transport in via proton symport Tolfenamic Acid M4A, periplasmatic (TLF_A_M4At2pp)
   H+ [periplasm] + Tolfenamic Acid M4A [periplasm] → H+ [cytosol] + Tolfenamic Acid M4A [cytosol]

1082. N-(2-Methyl-3- Chloro-4-Hydroxyphenyl)-Anthranilic Acid  diffusion extracellular to periplasm (TLF_A_M4tex)
   N-(2-Methyl-3- Chloro-4-Hydroxyphenyl)-Anthranilic Acid [extracellular space] ⇌ N-(2-Methyl-3- Chloro-4-Hydroxyphenyl)-Anthranilic Acid [periplasm]

1083. Glucuronate transport in via proton symport N-(2-Methyl-3- Chloro-4-Hydroxyphenyl)-Anthranilic Acid, periplasmatic (TLF_A_M4t2pp)
   H+ [periplasm] + N-(2-Methyl-3- Chloro-4-Hydroxyphenyl)-Anthranilic Acid [periplasm] → H+ [cytosol] + N-(2-Methyl-3- Chloro-4-Hydroxyphenyl)-Anthranilic Acid [cytosol]

1084. Tolfenamic Acid M5A diffusion extracellular to periplasm (TLF_A_M5Atex)
   Tolfenamic Acid M5A [extracellular space] ⇌ Tolfenamic Acid M5A [periplasm]

1085. Glucuronate transport in via proton symport Tolfenamic Acid M5A, periplasmatic (TLF_A_M5At2pp)
   H+ [periplasm] + Tolfenamic Acid M5A [periplasm] → H+ [cytosol] + Tolfenamic Acid M5A [cytosol]

1086. Tolfenamic Acid M5B diffusion extracellular to periplasm (TLF_A_M5Btex)
   Tolfenamic Acid M5B [extracellular space] ⇌ Tolfenamic Acid M5B [periplasm]

1087. Glucuronate transport in via proton symport Tolfenamic Acid M5B, periplasmatic (TLF_A_M5Bt2pp)
   H+ [periplasm] + Tolfenamic Acid M5B [periplasm] → H+ [cytosol] + Tolfenamic Acid M5B [cytosol]

1088. N-(2-Methyl-3-Chloro-5-Hydroxyphenyl)-Anthranilic Acid  diffusion extracellular to periplasm (TLF_A_M5tex)
   N-(2-Methyl-3-Chloro-5-Hydroxyphenyl)-Anthranilic Acid [extracellular space] ⇌ N-(2-Methyl-3-Chloro-5-Hydroxyphenyl)-Anthranilic Acid [periplasm]

1089. Glucuronate transport in via proton symport N-(2-Methyl-3-Chloro-5-Hydroxyphenyl)-Anthranilic Acid, periplasmatic (TLF_A_M5t2pp)
   H+ [periplasm] + N-(2-Methyl-3-Chloro-5-Hydroxyphenyl)-Anthranilic Acid [periplasm] → H+ [cytosol] + N-(2-Methyl-3-Chloro-5-Hydroxyphenyl)-Anthranilic Acid [cytosol]

1090. beta-glucuronidase reaction product export N-(2-Methyl-3-Chloro-5-Hydroxyphenyl)-Anthranilic Acid, periplasmatic (TLF_A_M5tepp)
   N-(2-Methyl-3-Chloro-5-Hydroxyphenyl)-Anthranilic Acid [cytosol] → N-(2-Methyl-3-Chloro-5-Hydroxyphenyl)-Anthranilic Acid [periplasm]

1091. N-(2-Carboxy-3-Chlorophenyl)-Anthranilic Acid  diffusion extracellular to periplasm (TLF_A_M6tex)
   N-(2-Carboxy-3-Chlorophenyl)-Anthranilic Acid [extracellular space] ⇌ N-(2-Carboxy-3-Chlorophenyl)-Anthranilic Acid [periplasm]

1092. Glucuronate transport in via proton symport N-(2-Carboxy-3-Chlorophenyl)-Anthranilic Acid, periplasmatic (TLF_A_M6t2pp)
   H+ [periplasm] + N-(2-Carboxy-3-Chlorophenyl)-Anthranilic Acid [periplasm] → H+ [cytosol] + N-(2-Carboxy-3-Chlorophenyl)-Anthranilic Acid [cytosol]

1093. N-(2-Methyl-3-Chloro-4-Metoxyphenyl)-Anthranilic Acid  diffusion extracellular to periplasm (TLF_A_M9tex)
   N-(2-Methyl-3-Chloro-4-Metoxyphenyl)-Anthranilic Acid [extracellular space] ⇌ N-(2-Methyl-3-Chloro-4-Metoxyphenyl)-Anthranilic Acid [periplasm]

1094. Glucuronate transport in via proton symport N-(2-Methyl-3-Chloro-4-Metoxyphenyl)-Anthranilic Acid, periplasmatic (TLF_A_M9t2pp)
   H+ [periplasm] + N-(2-Methyl-3-Chloro-4-Metoxyphenyl)-Anthranilic Acid [periplasm] → H+ [cytosol] + N-(2-Methyl-3-Chloro-4-Metoxyphenyl)-Anthranilic Acid [cytosol]

1095. beta-glucuronidase reaction product export Tolfenamic Acid, periplasmatic (TLF_Atepp)
   Tolfenamic Acid [cytosol] → Tolfenamic Acid [periplasm]

1096. Tolfenamic Acid diffusion extracellular to periplasm (TLF_Atex)
   Tolfenamic Acid [extracellular space] ⇌ Tolfenamic Acid [periplasm]

1097. Telmisartan Glucuronide diffusion extracellular to periplasm (TLMS_GLCtex)
   Telmisartan Glucuronide [extracellular space] ⇌ Telmisartan Glucuronide [periplasm]

1098. Glucuronate transport in via proton symport Telmisartan Glucuronide, periplasmatic (TLMS_GLCt2pp)
   H+ [periplasm] + Telmisartan Glucuronide [periplasm] → H+ [cytosol] + Telmisartan Glucuronide [cytosol]

1099. beta-glucuronidase reaction product export Telmisartan, periplasmatic (TLMStepp)
   Telmisartan [cytosol] → Telmisartan [periplasm]

1100. Telmisartan diffusion extracellular to periplasm (TLMStex)
   Telmisartan [extracellular space] ⇌ Telmisartan [periplasm]

1101. beta-glucuronidase reaction product export thiomethyl-conjugate-acetaminophen, periplasmatic (TMACMPtepp)
   thiomethyl-conjugate-acetaminophen [cytosol] → thiomethyl-conjugate-acetaminophen [periplasm]

1102. thiomethyl-conjugate-acetaminophen diffusion extracellular to periplasm (TMACMPtex)
   thiomethyl-conjugate-acetaminophen [extracellular space] ⇌ thiomethyl-conjugate-acetaminophen [periplasm]

1103. Trimethylamine N-oxide diffusion extracellular to periplasm (TMAOtex)
   Trimethylamine N-oxide [extracellular space] ⇌ Trimethylamine N-oxide [periplasm]

1104. trimethylamine diffusion extracellular to periplasm (TMAtex)
   trimethylamine [extracellular space] ⇌ trimethylamine [periplasm]

1105. Tolcapone N-Acetyl Amino Glucuronide diffusion extracellular to periplasm (TOLCP_AC_GLCtex)
   Tolcapone N-Acetyl Amino Glucuronide [extracellular space] ⇌ Tolcapone N-Acetyl Amino Glucuronide [periplasm]

1106. Glucuronate transport in via proton symport Tolcapone N-Acetyl Amino Glucuronide, periplasmatic (TOLCP_AC_GLCt2pp)
   H+ [periplasm] + Tolcapone N-Acetyl Amino Glucuronide [periplasm] → H+ [cytosol] + Tolcapone N-Acetyl Amino Glucuronide [cytosol]

1107. beta-glucuronidase reaction product export Tolcapone N-Acetyl Amino Metabolite, periplasmatic (TOLCP_ACtepp)
   Tolcapone N-Acetyl Amino Metabolite [cytosol] → Tolcapone N-Acetyl Amino Metabolite [periplasm]

1108. Tolcapone N-Acetyl Amino Metabolite diffusion extracellular to periplasm (TOLCP_ACtex)
   Tolcapone N-Acetyl Amino Metabolite [extracellular space] ⇌ Tolcapone N-Acetyl Amino Metabolite [periplasm]

1109. Tolcapone Amine Glucuronide diffusion extracellular to periplasm (TOLCP_AM_GLCtex)
   Tolcapone Amine Glucuronide [extracellular space] ⇌ Tolcapone Amine Glucuronide [periplasm]

1110. Glucuronate transport in via proton symport Tolcapone Amine Glucuronide, periplasmatic (TOLCP_AM_GLCt2pp)
   H+ [periplasm] + Tolcapone Amine Glucuronide [periplasm] → H+ [cytosol] + Tolcapone Amine Glucuronide [cytosol]

1111. beta-glucuronidase reaction product export Tolcapone Amine Derivative, periplasmatic (TOLCP_AMtepp)
   Tolcapone Amine Derivative [cytosol] → Tolcapone Amine Derivative [periplasm]

1112. Tolcapone Amine Derivative diffusion extracellular to periplasm (TOLCP_AMtex)
   Tolcapone Amine Derivative [extracellular space] ⇌ Tolcapone Amine Derivative [periplasm]

1113. Tolcapone 3-Beta-D-Glucuronide diffusion extracellular to periplasm (TOLCP_GLCtex)
   Tolcapone 3-Beta-D-Glucuronide [extracellular space] ⇌ Tolcapone 3-Beta-D-Glucuronide [periplasm]

1114. Glucuronate transport in via proton symport Tolcapone 3-Beta-D-Glucuronide, periplasmatic (TOLCP_GLCt2pp)
   H+ [periplasm] + Tolcapone 3-Beta-D-Glucuronide [periplasm] → H+ [cytosol] + Tolcapone 3-Beta-D-Glucuronide [cytosol]

1115. beta-glucuronidase reaction product export Tolcapone?Ñ?è, periplasmatic (TOLCPtepp)
   Tolcapone [cytosol] → Tolcapone [periplasm]

1116. Tolcapone?Ñ?è diffusion extracellular to periplasm (TOLCPtex)
   Tolcapone [extracellular space] ⇌ Tolcapone [periplasm]

1117. beta-glucuronidase reaction product export Tempol Hydroxylamine, periplasmatic (TPNOHtepp)
   Tempol Hydroxylamine [cytosol] → Tempol Hydroxylamine [periplasm]

1118. Tempol Hydroxylamine diffusion extracellular to periplasm (TPNOHtex)
   Tempol Hydroxylamine [extracellular space] ⇌ Tempol Hydroxylamine [periplasm]

1119. Tempol 1-O-Glucuronide And 4-O-Glucoside diffusion extracellular to periplasm (TPNO_1GLC_4Gtex)
   Tempol 1-O-Glucuronide And 4-O-Glucoside [extracellular space] ⇌ Tempol 1-O-Glucuronide And 4-O-Glucoside [periplasm]

1120. Glucuronate transport in via proton symport Tempol 1-O-Glucuronide And 4-O-Glucoside, periplasmatic (TPNO_1GLC_4Gt2pp)
   H+ [periplasm] + Tempol 1-O-Glucuronide And 4-O-Glucoside [periplasm] → H+ [cytosol] + Tempol 1-O-Glucuronide And 4-O-Glucoside [cytosol]

1121. Tempol 4-O-Glucuronide diffusion extracellular to periplasm (TPNO_4GLCtex)
   Tempol 4-O-Glucuronide [extracellular space] ⇌ Tempol 4-O-Glucuronide [periplasm]

1122. Glucuronate transport in via proton symport Tempol 4-O-Glucuronide, periplasmatic (TPNO_4GLCt2pp)
   H+ [periplasm] + Tempol 4-O-Glucuronide [periplasm] → H+ [cytosol] + Tempol 4-O-Glucuronide [cytosol]

1123. beta-glucuronidase reaction product export Tempol 4-O-Glucoside, periplasmatic (TPNO_4Gtepp)
   Tempol 4-O-Glucoside [cytosol] → Tempol 4-O-Glucoside [periplasm]

1124. Tempol 4-O-Glucoside diffusion extracellular to periplasm (TPNO_4Gtex)
   Tempol 4-O-Glucoside [extracellular space] ⇌ Tempol 4-O-Glucoside [periplasm]

1125. Trehalose diffusion extracellular to periplasm (TREtex)
   Trehalose [extracellular space] ⇌ Trehalose [periplasm]

1126. trehalose transport via PEP:Pyr PTS, periplasmatic (TREptspp), EC 2.7.1.69
   Phosphoenolpyruvate [cytosol] + Trehalose [periplasm] → Pyruvate [cytosol] + alpha,alpha-Trehalose 6-phosphate [cytosol]

1127. L-tryptophan diffusion extracellular to periplasm (TRP_Ltex)
   L-tryptophan [extracellular space] ⇌ L-tryptophan [periplasm]

1128. L-tryptophan reversible transport via proton symport, periplasmatic (TRPt2rpp)
   H+ [periplasm] + L-tryptophan [periplasm] ⇌ H+ [cytosol] + L-tryptophan [cytosol]

1129. thiomethyl-sulphoxide-acetaminophen-glucuronide diffusion extracellular to periplasm (TSACMGLUCtex)
   thiomethyl-sulphoxide-acetaminophen-glucuronide [extracellular space] ⇌ thiomethyl-sulphoxide-acetaminophen-glucuronide [periplasm]

1130. Glucuronate transport in via proton symport thiomethyl-sulphoxide-acetaminophen-glucuronide, periplasmatic (TSACMGLUCt2pp)
   H+ [periplasm] + thiomethyl-sulphoxide-acetaminophen-glucuronide [periplasm] → H+ [cytosol] + thiomethyl-sulphoxide-acetaminophen-glucuronide [cytosol]

1131. thiosulfate(2-) diffusion extracellular to periplasm (TSULtex)
   thiosulfate(2-) [extracellular space] ⇌ thiosulfate(2-) [periplasm]

1132. thiosulfate transport via ABC system, periplasmatic (TSULabcpp), EC 3.6.3.25
   ATP [cytosol] + H2O [cytosol] + thiosulfate(2-) [periplasm] → ADP [cytosol] + H+ [cytosol] + phosphate [cytosol] + thiosulfate(2-) [cytosol]

1133. tetradecanoate (n-C14:0) diffusion extracellular to periplasm (TTDCAtex)
   tetradecanoate (n-C14:0) [extracellular space] ⇌ tetradecanoate (n-C14:0) [periplasm]

1134. Tetradecanoate transport via proton symport, periplasmatic (TTDCAt2pp)
   H+ [periplasm] + tetradecanoate (n-C14:0) [periplasm] → H+ [cytosol] + tetradecanoate (n-C14:0) [cytosol]

1135. L-tyrosine diffusion extracellular to periplasm (TYR_Ltex)
   L-tyrosine [extracellular space] ⇌ L-tyrosine [periplasm]

1136. L-tyrosine reversible transport via proton symport, periplasmatic (TYRt2rpp)
   H+ [periplasm] + L-tyrosine [periplasm] ⇌ H+ [cytosol] + L-tyrosine [cytosol]

1137. uracil diffusion extracellular to periplasm (URAtex)
   uracil [extracellular space] ⇌ uracil [periplasm]

1138. uracil transport in via proton symport, periplasmatic (URAt2pp)
   H+ [periplasm] + uracil [periplasm] → H+ [cytosol] + uracil [cytosol]

1139. Uridine diffusion extracellular to periplasm (URItex)
   Uridine [extracellular space] ⇌ Uridine [periplasm]

1140. Uridine Transport in via Proton Symport Reversible, periplasmatic (URIt2rpp)
   H+ [periplasm] + Uridine [periplasm] ⇌ H+ [cytosol] + Uridine [cytosol]

1141. Uridine Transport in via Sodium Symport, periplasmatic (URIt4pp)
   Sodium [periplasm] + Uridine [periplasm] → Sodium [cytosol] + Uridine [cytosol]

1142. L-valine diffusion extracellular to periplasm (VAL_Ltex)
   L-valine [extracellular space] ⇌ L-valine [periplasm]

1143. L-valine transport via ABC system, periplasmatic (VALabcpp)
   ATP [cytosol] + H2O [cytosol] + L-valine [periplasm] → ADP [cytosol] + H+ [cytosol] + phosphate [cytosol] + L-valine [cytosol]

1144. L-valine reversible transport via proton symport, periplasmatic (VALt2rpp)
   H+ [periplasm] + L-valine [periplasm] ⇌ H+ [cytosol] + L-valine [cytosol]

1145. Xanthine diffusion extracellular to periplasm (XANtex)
   Xanthine [extracellular space] ⇌ Xanthine [periplasm]

1146. xanthine transport in via proton symport, periplasmatic (XANt2pp)
   H+ [periplasm] + Xanthine [periplasm] → H+ [cytosol] + Xanthine [cytosol]

1147. aldehydo-D-xylose diffusion extracellular to periplasm (XYL_Dtex)
   aldehydo-D-xylose [extracellular space] ⇌ aldehydo-D-xylose [periplasm]

1148. D-xylose transport via ABC system, periplasmatic (XYLabcpp)
   ATP [cytosol] + H2O [cytosol] + aldehydo-D-xylose [periplasm] → ADP [cytosol] + H+ [cytosol] + phosphate [cytosol] + aldehydo-D-xylose [cytosol]

1149. D-Xylose Reversible Transport, periplasmatic (XYLtpp)
   aldehydo-D-xylose [periplasm] ⇌ aldehydo-D-xylose [cytosol]

1150. Zinc diffusion extracellular to periplasm (ZN2tex)
   Zinc [extracellular space] ⇌ Zinc [periplasm]

1151. zinc transport via ABC system, periplasmatic (ZNabcpp), EC 3.6.3.5
   ATP [cytosol] + H2O [cytosol] + Zinc [periplasm] → ADP [cytosol] + H+ [cytosol] + phosphate [cytosol] + Zinc [cytosol]